One subsystem of AGORA2 Salmonella enterica subsp enterica serovar Enteritidis str 20037, a genome-scale metabolic model of Salmonella enterica subsp enterica serovar Enteritidis str 20037, version 2.01: 12 reactions and 22 genes.

1. Alanine Racemase, EC 5.1.1.1
   L-alanine ⇌ D-alanine  (cytosol)
   Genes: 696864.3.1761.peg or 696864.3.3836.peg
   Rhea 20252; KEGG R00401; MetaNetX MNXR95693

2. D-alanine--D-alanine ligase (EC 6.3.2.4)
   2 D-alanine + ATP → ADP + D-Alanyl-D-alanine + H+ + phosphate  (cytosol)
   MetaNetX MNXR614

3. D-Amino acid dehydrogenase, EC 1.4.99.1
   D-alanine + FAD + H2O → FADH2 + Ammonium + Pyruvate  (cytosol)
   Genes: SE20037_RS29525
   MetaNetX MNXR82105

4. N-Acetyl-L-Aspartate Amidohydrolase, EC 3.5.1.15
   N-acetyl-L-aspartate(2-) + H2O → Acetate + L-aspartate  (cytosol)
   Genes: WP_000106464.1 or SE20037_RS29365
   MetaNetX MNXR101806

5. Argininosuccinate Synthase, EC 6.3.4.5
   L-aspartate + ATP + L-citrulline → AMP + N(omega)-(L-Arginino)succinate + H+ + Diphosphate  (cytosol)
   Genes: 696864.3.10_23.peg
   Rhea 10935; KEGG R01954; MetaNetX MNXR95949

6. Argininosuccinate Lyase, EC 4.3.2.1
   N(omega)-(L-Arginino)succinate ⇌ L-arginine + Fumarate  (cytosol)
   Genes: 696864.3.1421_25.peg or 696864.3.3282_26.peg
   Rhea 24023; KEGG R01086; MetaNetX MNXR95948

7. Asparagine Synthase (Glutamine-Hydrolysing), EC 6.3.5.4
   L-aspartate + ATP + L-glutamine + H2O → AMP + L-asparagine + L-glutamate + H+ + Diphosphate  (cytosol)
   Genes: 696864.3.4071_11.peg
   Rhea 12231; KEGG R00578; MetaNetX MNXR96059

8. L Aspartate ammonia ligase ADP forming
   L-aspartate + ATP + Ammonium ⇌ ADP + L-asparagine + H+ + phosphate  (cytosol)
   Genes: SE20037_RS39385 or WP_000442833.1
   MetaNetX MNXR93660

9. L-Asparagine Amidohydrolase / Cyanoamino Acid Metabolism / Nitrogen Metabolism Ec:3.5.1.1 Ec:3.5.1.38
   L-asparagine + H2O → L-aspartate + Ammonium  (cytosol)
   Genes: 696864.3.1061_15.peg or 696864.3.1832_15.peg or 696864.3.851_16.peg
   MetaNetX MNXR81754

10. asparagine synthetase, EC 6.3.1.1
   L-aspartate + ATP + Ammonium → AMP + L-asparagine + H+ + Diphosphate  (cytosol)
   Genes: 696864.3.84.peg
   MetaNetX MNXR81756

11. L-aspartase, EC 4.3.1.1
   L-aspartate → Fumarate + Ammonium  (cytosol)
   Genes: WP_000069440.1 or SE20037_RS27240
   Rhea 16604; KEGG R00490; MetaNetX MNXR96099

12. Aspartate Transaminase, EC 2.6.1.1
   2-Oxoglutarate + L-aspartate ⇌ L-glutamate + Oxaloacetate  (cytosol)
   Genes: 696864.3.1031.peg or 696864.3.2112.peg or 696864.3.299.peg or 696864.3.3263.peg or 696864.3.4604.peg
   Rhea 21827; KEGG R00355; MetaNetX MNXR96079

Subsystem: Alanine and aspartate metabolism